490.259 (emmamglass/ProbioticsAndWomensHealth): Reactions with no subsystem
Organism: Neisseria sicca
105 reactions and 97 genes.
Gene identifiers with a prefix, such as nel:NELON_11270, appear to be sequence matches in KEGG and can belong to other species.

1. Atp:L-Selenomethione S-Adenosyltransferase, EC 2.5.1.6
   Selenomethionine + H2O + ATP ⇌ Se-Adenosylselenomethionine + Phosphate + PPi + H+  (cytosol)
   Genes: nel:NELON_11270

2. Fadh2:Nad+ Oxidoreductase, EC 1.5.1.37
   FAD + NADH + H+ ⇌ FADH2 + NAD  (cytosol)
   Genes: nsi:A6J88_13285 or lga:LGAS_1750

3. Reduced-Riboflavin:Nad+ Oxidoreductase, EC 1.5.1.30, 1.5.1.41
   Riboflavin + NADH + 2 H+ ⇌ Reduced riboflavin + NAD  (cytosol)
   Genes: nsi:A6J88_13285 or lga:LGAS_1750

4. UDP-glucose:ditrans,octacis-undecaprenyl-phosphate glucose phosphotransferase, EC 2.7.8.31
   (2Z,6Z,10Z,14Z,18Z,22Z,26Z,30Z,34E,38E)-3,7,11,15,19,23,27,31,35,39,43-undecamethyltetratetraconta-2,6,10,14,18,22,26,30,34,38,42-undecaen-1-yl phosphate + UDP-glucose ⇌ alpha-D-Glucopyranosyl-diphospho-ditrans,octacis-undecaprenol + UMP  (cytosol)
   Genes: pbor:BSF38_00473

5. O3-Acetyl-L-serine acetate-lyase (adding hydrogen sulfide), EC 2.5.1.47, 2.5.1.49
   O-Acetyl-L-serine + trdrd + H2S2O3 ⇌ Acetate + Sulfite + L-Cysteine + trdox + H+  (cytosol)
   Genes: nsi:A6J88_12630 or pfla:Pflav_073950 or nel:NELON_08385

6. Hydrogen Sulfide Nadp Oxidoreductase
   3 H2O + NADP + H2S ⇌ NADPH + 5 H+ + Sulfite  (cytosol)
   Genes: nsi:A6J88_11925 or nsi:A6J88_06625 or rpc:RPC_0660 or sse:Ssed_3767 or bwd:CT694_25435

7. Protein biosynthesis
   0.5 L-Alanine + 0.25 L-Arginine + 0.5 L-Asparagine + 0.5 L-Aspartate + 0.05 L-Cysteine + 0.25 L-Glutamine + 0.5 L-Glutamate + 0.5 Glycine + 0.05 L-Histidine + 0.5 L-Isoleucine + 0.5 L-Leucine + 0.5 L-Lysine + 0.25 L-Methionine + 0.5 L-Phenylalanine + 0.25 L-Proline + 0.5 L-Serine + 0.5 L-Threonine + 0.05 L-Tryptophan + 0.25 L-Tyrosine + 0.5 L-Valine + H2O + 20 ATP → Protein biosynthesis + 20 ADP + 20 Phosphate  (cytosol)

8. Biomass Reaction
   0.4 Protein biosynthesis + 0.15 RNA transcription + 0.05 DNA replication + 0.05 Lipid + 0.2 Cell Wall polymer + 0.2 Cofactor Pool + 20 H2O + 20 ATP → Biomass + 20 ADP + 20 Phosphate  (cytosol)

9. CTP:tRNA cytidylyltransferase, EC 2.7.7.72
   tRNA with a 3' cytidine + CTP ⇌ tRNA with a 3' CC + PPi + H+  (cytosol)
   Genes: nsi:A6J88_10365 or bbat:Bdt_1797

10. ATP:tRNA adenylyltransferase, EC 2.7.7.72
   tRNA with a 3' CC + ATP ⇌ tRNA with a 3' CCA end + PPi + H+  (cytosol)
   Genes: nsi:A6J88_10365 or bbat:Bdt_1797

11. tRNA-guanine:queuine tRNA-ribosyltransferase, EC 2.4.2.29
   Base Q + tRNA guanine ⇌ tRNA queuine + Guanine  (cytosol)
   Genes: nsi:A6J88_06555 or psf:PSE_3210

12. Methanol Hydrogen Peroxide Oxidoreductase, EC 1.11.1.21, 1.11.1.6, 1.11.1.7
   Methanol + H2O2 → Formaldehyde + 2 H2O  (cytosol)
   Genes: nsi:A6J88_00325

13. ATP:adenylylsulfate 3'-phosphotransferase, EC 2.7.1.25
   Adenylylselenate + ATP ⇌ 3'-Phosphoadenylylselenate + ADP + H+  (cytosol)
   Genes: sno:Snov_3279 or pmob:HG718_01310 or brk:CWS35_01960 or rpa:RPA0753 or taz:TREAZ_1731 or lug:FPZ22_04235

14. [enzyme]-S-sulfanylcysteine:tRNA-uridine sulfurtransferase(ATP-hydrolysing), EC 2.8.1.4
   tRNA uridine + C15812 + ATP ⇌ tRNA containing s2U + C15811 + PPi + AMP  (cytosol)
   Genes: rxy:Rxyl_1354 or nmj:NM96_01845

15. 3'(2'),5'-BISPHOSPHATE-NUCLEOTIDASE-RXN, EC 3.1.3.7
   Adenosine 3-5-bisphosphate + H2O → Phosphate + AMP  (cytosol)
   Genes: kst:KSMBR1_2007 or nsi:A6J88_06405 or dal:Dalk_2742

16. UDP-N-acetyl-D-glucosamine:protein-O-beta-N-acetyl-D-glucosaminyl transferase, EC 2.4.1.255
   [Protein]-L-serine + UDP-N-acetylglucosamine ⇌ [Protein]-3-O-(N-acetyl-D-glucosaminyl)-L-serine + UDP  (cytosol)
   Genes: chj:NCTC10426_01937 or acy:Anacy_3574

17. N-Acetylmuramoyl-Ala amidohydrolase, EC 3.5.1.28
   N-Acetylmuramoyl-Ala + H2O ⇌ N-Acetyl-D-muramoate + L-Alanine  (cytosol)
   Genes: non:NOS3756_29020 or spse:SULPSESMR1_00619 or top:TOPB45_0428 or nmj:NM96_13615 or roc:HF520_02550

18. dTDPglucose 4-epimerase, EC 5.1.3.2
   dTDPglucose ⇌ dTDP-galactose  (cytosol)
   Genes: alh:G6N82_12780 or mtho:MOTHE_c06240 or srh:BAY15_2864

19. Dihydrolipoamide Dehydrogenase, EC 1.8.1.4
   NAD + Dihydrolipoamide ⇌ Lipoamide + NADH + H+  (cytosol)
   Genes: nmj:NM96_06930 or nsi:A6J88_13640 or nsi:A6J88_09450

20. 3-Methyl-2-Oxobutanoate:Lipoamide Oxidoreductase(Decarboxylating And Acceptor-2-Methylpropanoylating), EC 1.2.4.4
   H+ + 3-Methyl-2-oxobutanoate + Lipoamide → S-(2-Methylpropionyl)-dihydrolipoamide + CO2  (cytosol)
   Genes: sta:STHERM_c19760

21. 2-oxoisovalerate dehydrogenase, putative / 3-methyl-2-oxobutanoate dehydrogenase, putative / branched-chain alpha-keto acid dehydrogenase E1 alpha subunit, putative, EC 1.2.4.4
   2-Oxo-3-methylvalerate + H+ + Lipoamide ⇌ S-(2-Methylbutanoyl)-dihydrolipoamide + CO2  (cytosol)
   Genes: sta:STHERM_c19760

22. PYRUVATEDECARB-RXN, EC 1.2.4.1
   Pyruvate + H+ + Lipoamide → CO2 + S-Acetyldihydrolipoamide  (cytosol)
   Genes: nsi:A6J88_09435

23. Pled, EC 2.7.7.65
   2 GTP ⇌ cdiGMP + 2 PPi + 2 H+  (cytosol)
   Genes: byl:A4V09_07895 or ccro:CMC5_062170 or chit:FW415_19480 or ctm:Cabther_A2208

24. (FeFe)-hydrogenase, EC 1.12.7.2, 1.12.99.-
   2 Reducedferredoxin + 2 H+ ⇌ 2 Oxidizedferredoxin + H2  (cytosol)
   Genes: emi:Emin_1130 or thg:TCELL_1277

25. 2-oxoglutarate synthase, EC 1.2.7.3
   CO2 + H+ + Succinyl-CoA + Reducedferredoxin ⇌ CoA + 2-Oxoglutarate + Oxidizedferredoxin  (cytosol)
   Genes: vdi:Vdis_2275

26. E 4 Hydroxy 3 Methylbut 2 En 1 Yl Diphosphate Oxidized Ferredoxin Oxidoreductase Hydrating
   10 H+ + 5 2-C-methyl-D-erythritol2-4-cyclodiphosphate + 2 Reducedferredoxin ⇌ 5 H2O + 5 1-Hydroxy-2-methyl-2-butenyl 4-diphosphate + 2 Oxidizedferredoxin  (cytosol)

27. Zeta Carotene Hydrogen Donor Oxygen Oxidoreductase
   Neurosporene + H2 → zeta-Carotene  (cytosol)
   Genes: plt:Plut_1415

28. RXN-11289
   Isopentenyldiphosphate + DMAPP + H2 ⇌ neryl diphosphate + PPi + 4 H+  (cytosol)

29. RXN-11280
   neryl diphosphate + 3 H+ ⇌ neryl cation + PPi  (cytosol)

30. RXN-11281
   neryl cation ⇌ alpha-terpinyl cation + H2  (cytosol)

31. rxn41598_c, EC 1.18.6.2
   40 H2O + 40 ATP + N2 + 12 Reduced-ferredoxins ⇌ 40 ADP + 40 Phosphate + 2 NH3 + 26 H+ + 3 H2 + 12 Oxidized-ferredoxins  (cytosol)

32. RXN-11287
   alpha-terpinyl cation ⇌ (-)-beta-Phellandrene + H+  (cytosol)

33. Aconitate Hydratase, Glyoxysome, EC 4.2.1.3
   Citrate ⇌ Isocitrate  (cytosol)
   Genes: nmj:NM96_01525 or rce:RC1_3363

34. NADH:(quinone-acceptor) oxidoreductase, EC 1.6.5.2
   Vitamin K + NADH + H+ ⇌ Reduced Vitamin K + NAD  (cytosol)
   Genes: esj:SJ05684_b55300 or nsi:A6J88_07345 or dex:HWD60_05920 or dat:HRM2_16600 or nsi:A6J88_01510

35. Malate Oxidase, EC 1.1.3.3
   O2 + L-Malate → H2O2 + Oxaloacetate  (cytosol)
   Genes: nsi:A6J88_04340 or acti:UA75_05545

36. glutathione-disulfide reductase, EC 1.8.1.7
   NADH + H+ + Oxidized glutathione ⇌ NAD + 2 GSH  (cytosol)
   Genes: llm:llmg_2331

37. tRNA containing 5-carboxymethylaminomethyl-2-thiouridine:oxygenoxidoreductase, EC 1.5.3.-
   tRNA containing cnm5s2U + H2O + O2 ⇌ tRNA containing 5-aminomethyl-2-thiouridine + H2O2 + Glyoxalate  (cytosol)
   Genes: chro:CXB49_12640

38. S-adenosyl-L-methionine:tRNA 5-methylaminomethyl-2-thiouridinemethyltransferase, EC 2.1.1.61
   tRNA containing 5-aminomethyl-2-thiouridine + S-Adenosyl-L-methionine ⇌ tRNA containing 5-methylaminomethyl-2-thiouridylate + S-Adenosyl-homocysteine + H+  (cytosol)
   Genes: chro:CXB49_12640

39. precorrin-6Y C5,15-methyltransferase (decarboxylating), EC 2.1.1.132
   Cobalt-precorrin 6B + 2 S-Adenosyl-L-methionine ⇌ Cobalt-precorrin 8 + CO2 + 2 S-Adenosyl-homocysteine + H+  (cytosol)
   Genes: hav:AT03_05660

40. (S)-2-Acetolactate pyruvate-lyase (carboxylating), EC 2.2.1.6
   2-Hydroxyethyl-ThPP + Pyruvate ⇌ (2S)-2-hydroxy-2-methyl-3-oxobutanoate + TPP  (cytosol)
   Genes: nmj:NM96_09260 or nsi:A6J88_01100 or rub:GBA63_11955

41. (S)-2-Aceto-2-hydroxybutanoate pyruvate-lyase (carboxylating), EC 2.2.1.6
   2-Oxobutyrate + 2-Hydroxyethyl-ThPP ⇌ 2-Aceto-2-hydroxybutanoate + TPP  (cytosol)
   Genes: nmj:NM96_09260 or nsi:A6J88_01100 or rub:GBA63_11955

42. 2-Acetolactate pyruvate-lyase (carboxylating), EC 2.2.1.6
   Pyruvate + 2-Hydroxyethyl-ThPP ⇌ TPP + ALCTT  (cytosol)
   Genes: nmj:NM96_09260 or nsi:A6J88_01100 or rub:GBA63_11955

43. Cyanoglycoside glucohydrolase, EC 3.2.1.21
   Cyanoglycoside + H2O ⇌ Cyanohydrin + D-Glucose  (cytosol)
   Genes: lxy:O159_27230 or now:GBF35_11770

44. (5-L-Glutamyl)-Peptide:Se-Methylselenocysteine 5-Glutamyltransferase, EC 2.3.2.2
   Se-Methylselenocysteine + (5-L-Glutamyl)-peptide ⇌ 5-L-Glutamyl-Se-methylselenocysteine + Peptide  (cytosol)
   Genes: nsi:A6J88_03200

45. gamma-glutamyltranspeptidase family protein, EC 2.3.2.2
   Leukotriene C4 + H2O ⇌ LTD4 + 2-Aminoglutaric acid  (cytosol)
   Genes: nsi:A6J88_03200

46. Gamma Glutamyl Beta Aminopropiononitrile Amidohydrolase
   2-Aminoglutaric acid + H+ + L-3-Cyanoalanine → gamma-Glutamyl-3-aminopropiononitrile + H2O + CO2  (cytosol)
   Genes: nsi:A6J88_03200

47. ATP:N-acetyl-D-glucosamine 1-phosphotransferase, EC 2.7.1.162
   ATP + N-Acetyl-beta-D-glucosamine ⇌ 2-acetamido-2-deoxy-1-O-phosphonato-alpha-D-glucopyranose + ADP + H+  (cytosol)
   Genes: aak:AA2016_0761 or pmz:HMPREF0659_A5818 or nsi:A6J88_04345

48. Monocarboxylic acid amide amidohydrolase, EC 3.5.1.4
   Monocarboxylic acid amide + H2O ⇌ NH3 + Carboxylic acid  (cytosol)
   Genes: vei:Veis_0353 or nsi:A6J88_02270

49. Udp-N-Acetyl-D-Galactosamine:D-Glucuronyl-N-Acetyl-1,3-Beta-D-Galactosaminylproteoglycan Beta-1,4-N-Acetylgalactosaminyltransferase, EC 2.4.1.175
   D-Glucuronyl-N-acetyl-1,3-beta-D-galactosaminylproteoglycan + UDP-N-acetyl-D-galactosamine ⇌ N-Acetyl-beta-D-galactosaminyl-1,4-beta-D-glucuronyl-N-acetyl-1,3- beta-D-galactosaminylproteoglycan + UDP  (cytosol)
   Genes: this:HZT40_01845 or fbl:Fbal_0446

50. Alpha-D-Glucuronate:N-Acetyl-Beta-D-Galactosaminyl-(1->4)-Beta-D-Glucuronosyl-Proteoglycan 3-Beta-Glucuronosyltransferase, EC 2.4.1.226
   N-Acetyl-beta-D-galactosaminyl-(1->4)-beta-D- glucuronosylproteoglycan + UDPglucuronate ⇌ beta-D-Glucuronosyl-(1->3)-N-acetyl-beta-D-galactosaminyl-(1->4)- beta-D-glucuronosylproteoglycan + UDP  (cytosol)
   Genes: this:HZT40_01845 or fbl:Fbal_0446

51. Plastoquinol:oxidized-plastocyanin oxidoreductase, EC 1.10.9.1
   Plastoquinol-9 + 2 Oxidized plastocyanin ⇌ Plastoquinone A + 2 Reduced plastocyanin + 2 H+  (cytosol)
   Genes: syw:SYNW1841

52. Plastoquinol:oxidized-plastocyanin oxidoreductase, EC 1.10.9.1
   Plastoquinol-1 + 2 Oxidized plastocyanin ⇌ Plastoquinone-1 + 2 H+ + 2 Reduced plastocyanin  (cytosol)
   Genes: syw:SYNW1841

53. acetyl-CoA:phosphinothricin N-acetyltransferase, EC 2.3.1.183
   L-2-Amino-4-(hydroxymethylphosphinyl)butanoate + Acetyl-CoA ⇌ N-Acetylphinothricin + CoA + H+  (cytosol)
   Genes: mmw:Mmwyl1_0493

54. Histidinol dehydrogenase, EC 1.1.1.23
   H2O + 2 NAD + L-Histidinol ⇌ 2 NADH + 3 H+ + L-Histidine  (cytosol)
   Genes: nsi:A6J88_06980

55. Nicotinate Nucleotide Pyrophosphate Phosphoribosyltransferase Carboxylating
   H+ + 5 PRPP + 3 Quinolinate → 6 PPi + 13 CO + 3 Nicotinate ribonucleotide  (cytosol)
   Genes: nel:NELON_06725

56. Protein N6 Octanoyl Lysine Sulfur Sulfurtransferase
   Protein N6-(octanoyl)lysine + S-Adenosyl-L-methionine + 2 S ⇌ Protein N6-(lipoyl)lysine + L-Methionine + H+ + 5'-Deoxyadenosine  (cytosol)
   Genes: nsi:A6J88_11085

57. rxn03282, EC 1.1.1.1
   5beta-Cholestane-3alpha,7alpha,26-triol + NAD ⇌ 3alpha,7alpha-Dihydroxy-5beta-cholestan-26-al + NADH + H+  (cytosol)
   Genes: reh:H16_B1699

58. 3alpha,7alpha-Dihydroxy-5beta-cholestan-26-al:NAD+ oxidoreductase, EC 1.2.1.3
   H2O + NAD + 3alpha,7alpha-Dihydroxy-5beta-cholestan-26-al ⇌ 3alpha,7alpha-Dihydroxy-5beta-cholestanate + NADH + 2 H+  (cytosol)
   Genes: nsi:A6J88_06175

59. 1.3.1.10-RXN, EC 1.3.1.104, 1.3.1.39
   Acyl-[acyl-carrier protein] + NADP ⇌ trans-2,3-Dehydroacyl-[acyl-carrier protein] + NADPH + H+  (cytosol)
   Genes: nmj:NM96_10415

60. Fructokinase, EC 2.7.1.1, 2.7.1.4
   ATP + D-Fructose ⇌ ADP + H+ + D-fructose-6-phosphate  (cytosol)
   Genes: nmj:NM96_07305

61. 4-(phosphonooxy)threonine:NAD oxidoreductase, EC 1.1.1.262
   NAD + 4-(Phosphonooxy)-threonine → NADH + CO2 + 3-Amino-2-oxopropyl phosphate  (cytosol)
   Genes: nsi:A6J88_02615

62. 2-Propyn-1-al:NAD+ oxidoreductase, EC 1.2.1.3
   2-Propyn-1-al + H2O + NAD ⇌ Propynoate + NADH + 2 H+  (cytosol)
   Genes: nsi:A6J88_06175

63. Glucose 6-Phosphate Dehydrogenase (G6P-A), EC 1.1.1.49
   NADP + 6-O-phosphonato-alpha-D-glucopyranose ⇌ NADPH + H+ + 6-phospho-D-glucono-1-5-lactone  (cytosol)
   Genes: nsi:A6J88_00060

64. L-Aspartate:ammonia ligase (ADP-forming), EC 6.3.1.4
   ATP + NH3 + L-Aspartate → L-Asparagine + ADP + Phosphate + H+  (cytosol)

65. CDP-Diacylglycerol pyrophostatase (n-C14:0), EC 3.6.1.26
   CDP-1,2-ditetradecanoylglycerol + H2O ⇌ 1,2-ditetradecanoyl-sn-glycerol 3-phosphate + CMP + H+  (cytosol)

66. diacylglycerol kinase (n-C14:0), EC 2.7.1.107
   1,2-Diacyl-sn-glycerol ditetradecanoyl + ATP ⇌ ADP + 1,2-ditetradecanoyl-sn-glycerol 3-phosphate  (cytosol)

67. 1-tetradecanoyl-sn-glycerol 3-phosphate O-acyltransferase (n-C14:0), EC 2.3.1.51
   1-tetradecanoyl-sn-glycerol 3-phosphate + H+ + Myristoyl-ACP ⇌ 1,2-ditetradecanoyl-sn-glycerol 3-phosphate + ACP  (cytosol)

68. glycerol-3-phosphate acyltransferase (C14:0), EC 2.3.1.15
   Glycerol-3-phosphate + Myristoyl-ACP ⇌ 1-tetradecanoyl-sn-glycerol 3-phosphate + ACP  (cytosol)

69. Lipopolysaccharide synthesis (Ecoli)
   2 CDPethanolamine + 2 UDP-glucose + 4 H+ + 3 CMP-KDO + kdo2-lipid a + 3 ADP-L-glycero-D-manno-heptose ⇌ lipopolysaccharide (Ecoli) + 3 ADP + 2 UDP + 3 CMP + 2 CDP  (cytosol)

70. mevalonate kinase (ctp)
   CTP + Mevalonic acid ⇌ H+ + CDP + 5-phosphomevalonate  (cytosol)

71. Gram negative cell wall biosynthesis
   0.05 generic peptidoglycan (mass) + 2 lipopolysaccharide (Ecoli) → Cell Wall polymer  (cytosol)

72. DNA replication
   dATP + 0.5 dCTP + TTP + 0.5 dGTP + 4 ATP + H2O → DNA replication + 4 ADP + 4 Phosphate + PPi  (cytosol)

73. Sodium Pump, EC 3.6.3.9, 7.2.2.l
   3 Na+ [extracellular] + H2O [extracellular] + ATP [cytosol] + 2 K+ [extracellular] ⇌ 2 K+ [cytosol] + 3 Na+ [cytosol] + ADP [cytosol] + Phosphate [cytosol] + H+ [cytosol]

74. Deoxycytidine kinase, EC 2.7.1.74
   dGTP + Deoxycytidine ⇌ ADP + H+ + dCMP  (cytosol)

75. Cofactor Pool
   0.005 Mn2+ + 0.005 BIOT + 0.005 PAN + 0.005 Pyridoxol + 0.005 Folate + 0.005 Nicotinamide + 0.005 ABEE + 0.005 Riboflavin + 0.005 Thiamin + 0.005 Co2+ + 0.005 Mg + 0.005 Na+ + 0.005 Ca2+ + 0.005 Fe2+ + 0.005 K+ + 0.005 Cl- + 0.005 Acetyl-CoA + 0.0005 CoA + 0.0005 FAD + 0.005 NAD + 0.005 NADH + 0.005 NADP + 0.005 NADPH + 0.005 ATP + 0.005 ADP + 0.5 Phosphate + 0.005 PPi + 0.005 GTP + 0.005 GDP → Cofactor Pool  (cytosol)

76. Peptidoglycan synthesis
   Undecaprenyl-diphospho-N-acetylmuramoyl-(N-acetylglucosamine)-L-alanyl-gamma-D-glutamyl-L-lysyl-D-alanyl-D-alanine + Undecaprenyl-diphospho-N-acetylmuramoyl--N-acetylglucosamine-L-ala-D-glu-meso-2-6-diaminopimeloyl-D-ala-D-ala + 4 ATP + H2O → generic peptidoglycan (mass) + Bactoprenyl diphosphate + 0.5 D-Alanine + 4 ADP + 4 Phosphate  (cytosol)

77. Gram positive cell wall biosynthesis
   0.05 Teichoic acid + 1.5 generic peptidoglycan (mass) → Cell Wall polymer  (cytosol)

78. RNA transcription
   0.5 CTP + 0.5 UTP + 2 ATP + 0.5 GTP + H2O → RNA transcription + 2 ADP + 2 Phosphate + PPi  (cytosol)

79. rxn11036
   H2O + ATP + CO2 + Dimethylacryloyl-CoA → ADP + Phosphate + 2 H+ + 3-Methylglutaconyl-CoA  (cytosol)

80. CDP-Diacylglycerol pyrophostatase (n-C16:0), EC 3.6.1.26
   CDP-1,2-dihexadecanoylglycerol + H2O ⇌ 1,2-dihexadecanoyl-sn-glycerol 3-phosphate + CMP + H+  (cytosol)

81. Phospholipase A1 (phosphatidate, n-C16:0) (periplasm), EC 3.1.1.32
   H2O + 1,2-dihexadecanoyl-sn-glycerol 3-phosphate ⇌ H+ + Palmitate + 2-hexadecanoyl-sn-glycerol 3-phosphate  (cytosol)

82. Lysophospholipase L2 (2-acylglycerophosphotidate, n-C16:0), EC 3.1.1.5
   2-hexadecanoyl-sn-glycerol 3-phosphate + H2O ⇌ 2 H+ + Glycerol-3-phosphate + Palmitate  (cytosol)

83. Phosphatidylglycerol synthase (n-C16:0), EC 2.7.8.5
   CDP-1,2-dihexadecanoylglycerol + Glycerol-3-phosphate ⇌ CMP + Phosphatidylglycerophosphate dihexadecanoyl  (cytosol)

84. Lipid composition
   0.005 Phosphatidylglycerophosphate ditetradecanoyl + 0.005 Phosphatidylglycerophosphate dihexadecanoyl + 0.005 Phosphatidylglycerol dioctadecanoyl + 0.005 Diglucosyl-1,2 dipalmitoylglycerol + 0.005 Diglucosyl-1,2 dimyristoylglycerol + 0.005 Monoglucosyl-1,2 dipalmitoylglycerol + 0.005 Monoglucosyl-1,2 dimyristoylglycerol → Lipid  (cytosol)

85. Phosphatidylglycerol synthase (n-C14:0), EC 2.7.8.5
   Glycerol-3-phosphate + CDP-1,2-ditetradecanoylglycerol ⇌ CMP + Phosphatidylglycerophosphate ditetradecanoyl  (cytosol)

86. Lysophospholipase L1 (2-acylglycerophosphotidate, n-C18:0) (periplasm), EC 3.1.1.5
   H2O + 1-octadecanoyl-sn-glycerol 3-phosphate ⇌ H+ + Glycerol-3-phosphate + ocdca  (cytosol)

87. Phospholipase A2 (phosphatidate, n-C18:0) (periplasm), EC 3.1.1.4
   1,2-dioctadecanoyl-sn-glycerol 3-phosphate + H2O ⇌ ocdca + 1-octadecanoyl-sn-glycerol 3-phosphate + 2 H+  (cytosol)

88. diacylglycerol kinase (n-C16:0), EC 2.7.1.107
   1,2-Diacyl-sn-glycerol dihexadecanoyl + ATP ⇌ ADP + 1,2-dihexadecanoyl-sn-glycerol 3-phosphate  (cytosol)

89. Teichoic acid biosynthesis
   N-Acetyl-beta-D-mannosaminyl-1,4-N-acetyl-D- glucosaminyldiphosphoundecaprenol + CDPglycerol → CMP + Teichoic acid  (cytosol)

90. ubiquinol:O2 oxidoreductase, EC 1.10.3.10, 1.10.3.11
   O2 + 2 QH2 ⇌ 2 H2O + 2 Q  (cytosol)

91. myristoyl-UDP-glucosyltransferase (monoglucosyl)
   UDP-glucose + 1,2-Diacyl-sn-glycerol ditetradecanoyl ⇌ UDP + Monoglucosyl-1,2 dimyristoylglycerol  (cytosol)

92. myristoyl-UDP-glucosyltransferase (diglucosyl)
   Monoglucosyl-1,2 dimyristoylglycerol + UDP-glucose ⇌ Diglucosyl-1,2 dimyristoylglycerol + UDP  (cytosol)

93. alcohol dehydrogenase [NAD(P)+], EC 1.1.1.71
   NADP + H+ + Fenchyl alcohol ⇌ NADPH + (R)-(+)-Citronellal  (cytosol)

94. Aldehyde Dehydrogenase [Nad(P)+], EC 1.2.1.5
   (R)-(+)-Citronellal + H2O + NAD ⇌ Decanoate + NADH  (cytosol)

95. Deoxycytidine kinase, EC 2.7.1.74
   ATP + Deoxycytidine → H+ + dCMP + dGDP  (cytosol)

96. palmitoyl-UDP-glucosyltransferase (monoglucosyl)
   UDP-glucose + 1,2-Diacyl-sn-glycerol dihexadecanoyl ⇌ UDP + Monoglucosyl-1,2 dipalmitoylglycerol  (cytosol)

97. palmitoyl-UDP-glucosyltransferase (diglucosyl)
   Monoglucosyl-1,2 dipalmitoylglycerol + UDP-glucose ⇌ Diglucosyl-1,2 dipalmitoylglycerol + UDP  (cytosol)

98. Cytochrome C Oxidase, EC 1.7.2.1, 1.9.3.1
   4 Cytochrome c2+ + O2 + 4 H+ ⇌ 4 Cytochrome c3+ + 2 H2O  (cytosol)
   Genes: jaj:EKL02_03715 or ncv:NCAV_1585 or hhy:Halhy_4875

99. Nitrite:(acceptor) oxidoreductase, EC 1.7.99.4
   H2O + Nitrite + 2 Cytochrome c3+ ⇌ Nitrate + 3 H+ + 2 Cytochrome c2+  (cytosol)
   Genes: nsi:A6J88_00725 or nsi:A6J88_00645 or elp:P12B_c1661 or nsi:A6J88_00655

100. biotin carboxylase, EC 6.3.4.14
   H2CO3 + Holo-[carboxylase] + ATP ⇌ Carboxybiotin-carboxyl-carrier protein + ADP + Phosphate + H+  (cytosol)
   Genes: nmj:NM96_09065

101. Acetyl-Coa Carboxylase (Biotin-Dependent), EC 6.4.1.2
   Acetyl-CoA + Carboxybiotin-carboxyl-carrier protein ⇌ Malonyl-CoA + Holo-[carboxylase]  (cytosol)
   Genes: nsi:A6J88_11385 or nsi:A6J88_07060

102. B-Ketoacyl Synthetase (Octadecanoate)
   16 NADPH + Acetyl-CoA + 23 H+ + 8 Malonyl-CoA → 7 H2O + 16 NADP + 9 CoA + 8 CO2 + ocdca  (cytosol)

103. B-Ketoacyl Synthetase (Palmitate, N-C16:0)
   14 NADPH + Acetyl-CoA + 20 H+ + 7 Malonyl-CoA → 6 H2O + 14 NADP + 8 CoA + 7 CO2 + Palmitate  (cytosol)

104. cardiolipin hydrolase (periplasm, n-C18:0)
   cardiolipin tetraoctadecanoyl + H2O ⇌ Phosphatidylglycerol dioctadecanoyl + 1,2-dioctadecanoyl-sn-glycerol 3-phosphate  (cytosol)

105. cardiolipin synthase (periplasmic, n-C18:0)
   2 Phosphatidylglycerol dioctadecanoyl ⇌ Glycerol + cardiolipin tetraoctadecanoyl  (cytosol)

Genes: jaj:EKL02_03715, ncv:NCAV_1585, hhy:Halhy_4875, nel:NELON_11270, nsi:A6J88_13285, lga:LGAS_1750, pbor:BSF38_00473, nmj:NM96_09065, nsi:A6J88_12630, pfla:Pflav_073950, nel:NELON_08385, nsi:A6J88_10365, bbat:Bdt_1797, nsi:A6J88_06555, psf:PSE_3210, nsi:A6J88_00325, sno:Snov_3279, pmob:HG718_01310, brk:CWS35_01960, rpa:RPA0753, taz:TREAZ_1731, lug:FPZ22_04235, nsi:A6J88_11925, nsi:A6J88_06625, rpc:RPC_0660, sse:Ssed_3767, bwd:CT694_25435, rxy:Rxyl_1354, nmj:NM96_01845, kst:KSMBR1_2007, nsi:A6J88_06405, dal:Dalk_2742, chj:NCTC10426_01937, acy:Anacy_3574, non:NOS3756_29020, spse:SULPSESMR1_00619, top:TOPB45_0428, nmj:NM96_13615, roc:HF520_02550, nsi:A6J88_00725, nsi:A6J88_00645, elp:P12B_c1661, nsi:A6J88_00655, alh:G6N82_12780, mtho:MOTHE_c06240, srh:BAY15_2864, nmj:NM96_06930, nsi:A6J88_13640, nsi:A6J88_09450, byl:A4V09_07895, ccro:CMC5_062170, chit:FW415_19480, ctm:Cabther_A2208, emi:Emin_1130, thg:TCELL_1277, nmj:NM96_01525, rce:RC1_3363, nsi:A6J88_11385, nsi:A6J88_07060, esj:SJ05684_b55300, nsi:A6J88_07345, dex:HWD60_05920, dat:HRM2_16600, nsi:A6J88_01510, nsi:A6J88_04340, acti:UA75_05545, llm:llmg_2331, chro:CXB49_12640, nmj:NM96_09260, nsi:A6J88_01100, rub:GBA63_11955, lxy:O159_27230, now:GBF35_11770, nsi:A6J88_03200, sta:STHERM_c19760, aak:AA2016_0761, pmz:HMPREF0659_A5818, nsi:A6J88_04345, vei:Veis_0353, nsi:A6J88_02270, this:HZT40_01845, fbl:Fbal_0446, syw:SYNW1841, mmw:Mmwyl1_0493, nsi:A6J88_06980, nel:NELON_06725, nsi:A6J88_11085, reh:H16_B1699, nmj:NM96_10415, vdi:Vdis_2275, nmj:NM96_07305, nsi:A6J88_02615, nsi:A6J88_06175, plt:Plut_1415, nsi:A6J88_00060, nsi:A6J88_09435, hav:AT03_05660